One subsystem of CLasIshi_M15 (cristalzucsd/Liberibacter), a genome-scale metabolic model of an organism or community that the file does not name: 12 reactions and 11 genes.

- ATP + L-Aspartate + L-Citrulline => H+ + AMP + Diphosphate + N(omega)-(L-Arginino)succinate in the unknownCompartment1. Argininosuccinate synthase (EC 6.3.4.5), encoded by VBICanLib130745_0126.
- N(omega)-(L-Arginino)succinate <=> Fumarate + L-Arginine in the unknownCompartment1. Argininosuccinate lyase (EC 4.3.2.1), encoded by VBICanLib130745_0280.
- Pyruvate + L-Arginine <=> L-Alanine + 2-Oxoarginine in the unknownCompartment1. L Arginine pyruvate transaminase (EC 2.6.1.84), encoded by VBICanLib130745_0646.
- H+ + 2-Oxoarginine => CO2 + 4-Guanidinobutanal in the unknownCompartment1. Oxoarginine decarboxylase (EC 4.1.1.75), no gene assigned.
- H2O + Nicotinamide adenine dinucleotide + 4-Guanidinobutanal => 2 H+ + Nicotinamide adenine dinucleotide - reduced + 4 Guanidinobutanoate in the unknownCompartment1. 4 Guanidinobutanoate (EC 1.2.1.54), no gene assigned.
- H2O + 4 Guanidinobutanoate => 4-Aminobutanoate + Urea in the unknownCompartment1. 4-Guanidinobutanoate amidinohydrolase (EC 3.5.3.7), no gene assigned.
- ATP + H2O + Glycine betaine => H+ + ADP + Phosphate + Glycine betaine in the unknownCompartment1. Glycine betaine transport via ABC system (periplasm), encoded by VBICanLib130745_0297.
- Ornithine => Ammonium + L-Proline in the unknownCompartment1. Ornithine cyclodeaminase (EC 4.3.1.12), encoded by VBICanLib130745_0989.
- ATP + L-Proline + TRNA(Pro) => AMP + Diphosphate + L-Prolyl-tRNA(Pro) in the unknownCompartment1. Prolyl-tRNA synthetase (EC 6.1.1.15), encoded by VBICanLib130745_0798.
- ATP + H2O + L-Proline => H+ + ADP + Phosphate + L-Proline in the unknownCompartment1. L-proline transport via ABC system (periplasm), encoded by VBICanLib130745_0055 or VBICanLib130745_0057 or VBICanLib130745_0058.
- 2-Oxoglutarate + N2-Succinyl-L-ornithine => L-Glutamate + N2-Succinyl-L-glutamate 5-semialdehyde in the unknownCompartment1. Succinylornithine transaminase (EC 2.6.1.81), encoded by VBICanLib130745_0345.
- H2O + L-Prolinylglycine => Glycine + L-Proline in the unknownCompartment1. Aminopeptidase (pro-gly), encoded by VBICanLib130745_0301.

Subsystem: Arginine and Proline Metabolism